Pathway: RNA degradation - Wolbachia endosymbiont of Drosophila willistoni
KEGG pathway wenw03018
Organism: Wolbachia endosymbiont of Drosophila willistoni (Prokaryotes > Bacteria > Alphaproteobacteria > Wolbachia)
Genes are placed on KEGG's reference pathway by orthology. The organism may not use every step.
Only part of this genome's gene assignments is listed here.
Class: Genetic Information Processing > Folding, sorting and degradation

The correct processing, quality control and turnover of cellular RNA molecules are critical to many aspects in the expression of genetic information. In eukaryotes, two major pathways of mRNA decay exist and both pathways are initiated by poly(A) shortening of the mRNA. In the 5' to 3' pathway, this is followed by decapping which then permits the 5' to 3' exonucleolytic degradation of transcripts. In the 3' to 5' pathway, the exosome, a large multisubunit complex, plays a key role. The exosome exists in archaeal cells, too. In bacteria, endoribonuclease E, a key enzyme involved in RNA decay and processing, organizes a protein complex called degradosome. RNase E or R interacts with the phosphate-dependent exoribonuclease polynucleotide phosphorylase, DEAD-box helicases, and additional factors in the RNA-degrading complex.

[Genes]
* pnp (ABL518_00415): polyribonucleotide nucleotidyltransferase [K00962; EC 2.7.7.8]
* eno (ABL518_03740): enolase 1/2/3 [K01689; EC 4.2.1.11]
* rho (ABL518_05895): transcription termination factor Rho [K03628]
* dnaK (ABL518_00705): molecular chaperone DnaK [K04043]
* groL (ABL518_04685): chaperonin GroEL [K04077; EC 5.6.1.7]
* ABL518_00710: Rne/Rng family ribonuclease [K08300; EC 3.1.26.12]
